Organism: Mus musculus
Category: Metabolite Pathway / Metabolic

## Reactions among these elements
1. Dihydroxyacetone phosphate + NADH => Glycerol 3-phosphate + NAD; catalyst: Glycerol-3-phosphate dehydrogenase [NAD(+)], cytoplasmic (Gpd1)
2. Myristoleoyl-CoA + Glycerol 3-phosphate => Coenzyme A + LysoPA(14:1(9Z)/0:0); catalyst: Glycerol-3-phosphate acyltransferase (Gpam)
3. LysoPA(14:1(9Z)/0:0) + Docosadienoyl-CoA => Coenzyme A + PA(14:1(9Z)/22:2(13Z,16Z)); catalyst: 1-Acyl-sn-glycerol-3-phosphate acyltransferase (Agpat2)
4. PA(14:1(9Z)/22:2(13Z,16Z)) + Water => DG(14:1(9Z)/22:2(13Z,16Z)/0:0) + Phosphate; catalyst: Phosphatidate phosphatase (Lpin1)
5. DG(14:1(9Z)/22:2(13Z,16Z)/0:0) + Stearidonoyl-CoA => TG(14:1(9Z)/22:2(13Z,16Z)/18:4(6Z,9Z,12Z,15Z)) + Coenzyme A; catalyst: Diacylglycerol O-acyltransferase

## Proteins
Glycerol-3-phosphate dehydrogenase [NAD(+)], cytoplasmic (Gpd1, P13707); Glycerol-3-phosphate dehydrogenase [NAD(+)], cytoplasmic (Gpd1, Q5DTS5); Glycerol-3-phosphate acyltransferase; 1-acyl-sn-glycerol-3-phosphate acyltransferase

## Genes in the diagram
Gpam, Agpat1, Lpin1, Dgat1

## Metabolites
Coenzyme A; DG(14:1(9Z)/22:2(13Z,16Z)/0:0); Dihydroxyacetone phosphate; Docosadienoyl-CoA; Glycerol 3-phosphate; Hydrogen Ion; LysoPA(14:1(9Z)/0:0); Myristoleoyl-CoA; NAD; NADH; PA(14:1(9Z)/22:2(13Z,16Z)); Phosphate; Stearidonoyl-CoA; TG(14:1(9Z)/22:2(13Z,16Z)/18:4(6Z,9Z,12Z,15Z)); Water

## Summary
A triglyceride (TG, triacylglycerol, TAG, or triacylglyceride) is an ester derived from glycerol and three fatty acids. Triglycerides are the main constituents of body fat in humans and other animals, as well as vegetable fat. They are also present in the blood to enable the bidirectional transference of adipose fat and blood glucose from the liver, and are a major component of human skin oils. (Wikipedia) De novo biosynthesis of triglycerides is also known as the phosphatidic acid pathway, and it is mainly associated with the liver and adipose tissue. All membrane-localized enzymes are coloured dark green in the image. First, dihydroxyacetone phosphate (or glycerone phosphate) from glycolysis is used by the cytosolic enzyme glycerol-3-phosphate dehydrogenase [NAD(+)] to synthesize sn-glycerol 3-phosphate. Second, the mitochondrial outer membrane enzyme glycerol-3-phosphate acyltransferase esterifies an acyl-group to the sn-1 position of sn-glycerol 3-phosphate to form 1-acyl-sn-glycerol 3-phosphate (lysophosphatidic acid or LPA). The next three steps are localized to the endoplasmic reticulum membrane. The enzyme 1-acyl-sn-glycerol-3-phosphate acyltransferase converts LPA into phosphatidic acid (1,2-diacyl-sn-glycerol 3-phosphate) by esterifying an acyl-group to the sn-2 position of the glycerol backbone. Next, magnesium-dependent phosphatidate phosphatase catalyzes the conversion of phosphatidic acid into diacylglycerol. Last, the enzyme diacylglycerol O-acyltransferase synthesizes triacylglycerol from diacylglycerol and a fatty acyl-CoA.

## References
PMID 3027100, PMID 3755721, PMID 3015943, PMID 1721057, PMID 16682971, PMID 16141072, PMID 9299423, PMID 14656967, PMID 15367102, PMID 11792863, PMID 11138012, PMID 9789033

Pathway: De Novo Triacylglycerol Biosynthesis TG(14:1(9Z)/22:2(13Z,16Z)/18:4(6Z,9Z,12Z,15Z)) (SMP0135143)